Folate biosynthesis in Escherichia coli O17:K52:H18 (strain UMN026 / ExPEC)
Subsystem of Path2Models BMID000000141933, a genome-scale metabolic model of Escherichia coli O17:K52:H18 (strain UMN026 / ExPEC). It holds 27 reactions and 20 genes.
The model assigns no subsystems; reactions are grouped by the KEGG pathway of their KEGG reaction, so a group may be only a fragment of its pathway. Arrows are two-way because the pipeline did not curate directions.

- H(+) + NADH(2-) + folate <-> dihydrofolate(2-) + NAD(+) in the intracellular. dihydrofolate:NAD+ oxidoreductase (EC 1.5.1.3), encoded by ECUMN_0050.
- H(+) + NADH(2-) + dihydrofolate(2-) <-> (6S)-5,6,7,8-tetrahydrofolate + NAD(+) in the intracellular. 5,6,7,8-tetrahydrofolate:NAD+ oxidoreductase (EC 1.5.1.3), encoded by ECUMN_0050 or ECUMN_1894.
- 2 H(+) + 2 NADH(2-) + folate <-> (6S)-5,6,7,8-tetrahydrofolate + 2 NAD(+) in the intracellular. 5,6,7,8-tetrahydrofolate:NAD+ oxidoreductase (EC 1.5.1.3), encoded by ECUMN_0050.
- H(+) + dihydrofolate(2-) + NADPH <-> NADP(+) + (6S)-5,6,7,8-tetrahydrofolate in the intracellular. 5,6,7,8-tetrahydrofolate:NADP+ oxidoreductase (EC 1.5.1.3), encoded by ECUMN_0050 or ECUMN_1894.
- H(+) + NADPH + folate <-> dihydrofolate(2-) + NADP(+) in the intracellular. dihydrofolate:NADP+ oxidoreductase (EC 1.5.1.3), encoded by ECUMN_0050.
- H(+) + dihydrofolate(2-) + ADP + phosphate <-> ATP + L-glutamate + 7,8-dihydropteroate in the intracellular. 7,8-dihydropteroate:L-glutamate ligase (ADP-forming) (EC 6.3.2.12, 6.3.2.17), encoded by ECUMN_2655.
- 2-Amino-4-hydroxy-6-hydroxymethyl-7,8-dihydropteridine diphosphate + 4-aminobenzoate <-> diphosphate(3-) + 7,8-dihydropteroate in the intracellular. 2-amino-4-hydroxy-6-hydroxymethyl-7,8-dihydropteridine-diphosphate:4-aminobenzoate 2-amino-4-hydroxydihydropteridine-6-methenyltransferase (EC 2.5.1.15), encoded by ECUMN_3657 or ECUMN_4820.
- H2O + 7,8-dihydropteroate <-> 4-aminobenzoate + 2-amino-6-(hydroxymethyl)-7,8-dihydropteridin-4-ol in the intracellular. 2-amino-4-hydroxy-6-hydroxymethyl-7,8-dihydropteridine:4-aminobenzoate 2-amino-4-hydroxydihydropteridine-6-methenyltransferase (EC 2.5.1.15), encoded by ECUMN_3657 or ECUMN_4820.
- H(+) + 2-Amino-4-hydroxy-6-hydroxymethyl-7,8-dihydropteridine diphosphate + AMP <-> ATP + 2-amino-6-(hydroxymethyl)-7,8-dihydropteridin-4-ol in the intracellular. ATP:2-amino-4-hydroxy-6-hydroxymethyl-7,8-dihydropteridine 6'-pyrophosphotransferase (EC 2.7.6.3), encoded by ECUMN_0139.
- 7,8-dihydroneopterin <-> glycolaldehyde + 2-amino-6-(hydroxymethyl)-7,8-dihydropteridin-4-ol in the intracellular. 2-amino-4-hydroxy-6-(D-erythro-1,2,3-trihydroxypropyl)-7,8-dihydropteridine glycolaldehyde-lyase (EC 4.1.2.25), encoded by ECUMN_3541.
- H(+) + pyruvate + 4-aminobenzoate <-> 4-amino-4-deoxychorismate(1-) in the intracellular. 4-amino-4-deoxychorismate pyruvate-lyase (EC 4.1.3.38), encoded by ECUMN_1273.
- chorismate(2-) + L-glutamine zwitterion <-> 4-amino-4-deoxychorismate(1-) + L-glutamate in the intracellular. chorismate:L-glutamine aminotransferase (EC 2.6.1.85), encoded by ECUMN_2104 or ECUMN_3823.
- Tetrahydrofolyl-[Glu](n) + ATP + L-glutamate <-> Tetrahydrofolyl-[Glu](n) + ADP + phosphate in the intracellular. Tetrahydrofolyl-[Glu](n):L-glutamate gamma-ligase (ADP-forming) (EC 6.3.2.17), encoded by ECUMN_2655.
- ATP + (6S)-5,6,7,8-tetrahydrofolate + L-glutamate <-> a tetrahydrofolate-glutamate + ADP + phosphate in the intracellular. Tetrahydrofolate:L-glutamate gamma-ligase (ADP-forming) (EC 6.3.2.17), encoded by ECUMN_2655.
- H2O + GTP <-> diphosphate(3-) + cyclic pyranopterin monophosphate hydrate in the intracellular. GTP 8,9-lyase (cyclic pyranopterin monophosphate-forming) (EC 4.1.99.18), encoded by ECUMN_0924 or ECUMN_0926.
- cyclic pyranopterin monophosphate hydrate + 2 a sulfur acceptor <-> Molybdopterin in the intracellular. R09395, encoded by ECUMN_0927 or ECUMN_0928.
- 2 H(+) + 2 NADPH + folate <-> 2 NADP(+) + (6S)-5,6,7,8-tetrahydrofolate in the intracellular. 5,6,7,8-tetrahydrofolate:NADP+ oxidoreductase (EC 1.5.1.3), encoded by ECUMN_0050.
- 3 H(+) + 7-cyano-7-deazaguanine + 2 NADPH <-> 7-ammoniomethyl-7-deazaguanine + 2 NADP(+) in the intracellular. 7-aminomethyl-7-carbaguanine:NADP+ oxidoreductase (EC 1.7.1.13), encoded by ECUMN_3123.
- H(+) + H2O + GTP <-> Formamidopyrimidine nucleoside triphosphate in the intracellular. GTP 8,9-hydrolase (EC 3.5.4.16), encoded by ECUMN_2487.
- H2O + Formamidopyrimidine nucleoside triphosphate <-> 2 H(+) + formate + triaminopyrimidine triphosphate in the intracellular. formamidopyrimidine nucleoside triphosphate amidohydrolase (EC 3.5.4.16), encoded by ECUMN_2487.
- H(+) + triaminopyrimidine triphosphate <-> 2,5-Diamino-6-(5'-triphosphoryl-3',4'-trihydroxy-2'-oxopentyl)- amino-4-oxopyrimidine in the intracellular. 2,5-Diaminopyrimidine nucleoside triphosphate mutase (EC 3.5.4.16), encoded by ECUMN_2487.
- H(+) + H2O + 7,8-dihydroneopterin 3'-triphosphate(4-) <-> 2,5-Diamino-6-(5'-triphosphoryl-3',4'-trihydroxy-2'-oxopentyl)- amino-4-oxopyrimidine in the intracellular. 2-Amino-4-hydroxy-6-(erythro-1,2,3-trihydroxypropyl) dihydropteridine triphosphate hydrolase (EC 3.5.4.16), encoded by ECUMN_2487.
- H(+) + H2O + 7-cyano-7-deazaguanine + ADP + phosphate <-> NH4(+) + ATP + 7-carboxy-7-deazaguanine in the intracellular. 7-carboxy-7-carbaguanine:ammonia ligase (ADP-forming) (EC 6.3.4.20), encoded by ECUMN_0484.
- H(+) + 6-carboxy-5,6,7,8-tetrahydropterin <-> NH4(+) + 7-carboxy-7-deazaguanine in the intracellular. 6-carboxy-5,6,7,8-tetrahydropterin ammonia-lyase (EC 4.3.99.3), encoded by ECUMN_3104.
- 3 H2O + 7,8-dihydroneopterin 3'-triphosphate(4-) <-> 2 H(+) + 3 phosphate + 7,8-dihydroneopterin in the intracellular. 2-Amino-4-hydroxy-6-(erythro-1,2,3-trihydroxypropyl) dihydropteridine triphosphate phosphohydrolase (alkaline optimum) (EC 3.1.3.1), encoded by ECUMN_0421.
- H(+) + triphosphate(4-) + 6-pyruvoyl-5,6,7,8-tetrahydropterin <-> H(+) + 7,8-dihydroneopterin 3'-triphosphate(4-) in the intracellular. 2-amino-4-hydroxy-6-(erythro-1,2,3-trihydroxypropyl) dihydropteridine triphosphate lyase (EC 4.2.3.12), encoded by ECUMN_3093.
- H(+) + H2O + 7,8-dihydroneopterin 3'-triphosphate(4-) <-> 2 H(+) + 6-carboxy-5,6,7,8-tetrahydropterin + triphosphate(4-) + acetaldehyde in the intracellular. 7,8-dihydroneopterin 3'-triphosphate acetaldehyde-lyase (6-carboxy-5,6,7,8-tetrahydropterin and triphosphate-forming) (EC 4.1.2.50), encoded by ECUMN_3093.